One subsystem of Path2Models BMID000000140383, a genome-scale metabolic model of Pseudomonas syringae pv. tomato (strain DC3000): 28 reactions and 36 genes.
The model assigns no subsystems; reactions are grouped by the KEGG pathway of their KEGG reaction, so a group may be only a fragment of its pathway. Arrows are two-way because the pipeline did not curate directions.

- acetoacetate + succinyl-CoA(5-) ⇌ acetoacetyl-CoA(4-) + succinate(2-) in the intracellular. succinyl-CoA:acetoacetate CoA-transferase (EC 2.8.3.5), encoded by PSPTO_RS17885 [PSPTO_3455] or PSPTO_RS17890 [PSPTO_3456]. KEGG R00410.
- CoA + acetoacetyl-CoA(4-) ⇌ 2 acetyl-CoA(4-) in the intracellular. Acetyl-CoA:acetyl-CoA C-acetyltransferase (EC 2.3.1.16, 2.3.1.9), encoded by PSPTO_RS03915 [PSPTO_0744] or PSPTO_RS05050 [PSPTO_0957] or PSPTO_RS16350 [PSPTO_3164]. KEGG R00238.
- acetoacetate + acetyl-CoA(4-) ⇌ (3S)-3-hydroxy-3-methylglutaryl-CoA(5-) in the intracellular. (S)-3-hydroxy-3-methylglutaryl-CoA acetoacetate-lyase (acetyl-CoA-forming) (EC 4.1.3.4), encoded by PSPTO_RS14180 [PSPTO_2742]. KEGG R01360.
- H2O + 3-methylglutaconyl-CoA ⇌ (3S)-3-hydroxy-3-methylglutaryl-CoA(5-) in the intracellular. (S)-3-Hydroxy-3-methylglutaryl-CoA hydro-lyase (trans-3-methylglutaconyl-CoA-forming) (EC 4.2.1.18), encoded by PSPTO_RS14150 [PSPTO_2737]. KEGG R02085.
- CoA + 2-methylacetoacetyl-CoA(4-) ⇌ acetyl-CoA(4-) + propionyl-CoA(4-) in the intracellular. acetyl-CoA:propanoyl-CoA 2-C-acetyltransferase (EC 2.3.1.16, 2.3.1.9), encoded by fadA [PSPTO_3516]. KEGG R00927.
- CoA + NAD(+) + (S)-methylmalonate semialdehyde ⇌ NADH(2-) + CO(2) + propionyl-CoA(4-) in the intracellular. (S)-Methylmalonate semialdehyde:NAD+ oxidoreductase (CoA-propanoylating) (EC 1.2.1.27), encoded by PSPTO_RS04075 [PSPTO_0775] or PSPTO_RS04140 [PSPTO_0782] or PSPTO_RS18090 [PSPTO_3497]. KEGG R00935.
- 2 H(+) + (S)-3-methyl-2-oxovalerate + Thiamine diphosphate ⇌ CO(2) + 2-Methyl-1-hydroxybutyl-TPP in the intracellular. R07603 (EC 1.2.4.4), encoded by lpdA [PSPTO_2201]. KEGG R07603.
- H(+) + [Dihydrolipoyllysine-residue (2-methylpropanoyl)transferase] S-(2-methylbutanoyl)dihydrolipoyllysine + Thiamine diphosphate ⇌ 2-Methyl-1-hydroxybutyl-TPP + Enzyme N6-(lipoyl)lysine in the intracellular. R07604 (EC 1.2.4.4), encoded by lpdA [PSPTO_2201]. KEGG R07604.
- H(+) + NADH(2-) + Enzyme N6-(lipoyl)lysine ⇌ dihydrolipoylprotein + NAD(+) in the intracellular. enzyme N6-(dihydrolipoyl)lysine:NAD+ oxidoreductase (EC 1.8.1.4), encoded by lpdA [PSPTO_2201] or PSPTO_RS11425 [PSPTO_2199] or odhB [PSPTO_2200] or aceE [PSPTO_3860] or PSPTO_RS20010 [PSPTO_3862] or aceE [PSPTO_5005] or aceF [PSPTO_5006]. KEGG R07618.
- dihydrolipoylprotein + 2-methylbutanoyl-CoA ⇌ CoA + [Dihydrolipoyllysine-residue (2-methylpropanoyl)transferase] S-(2-methylbutanoyl)dihydrolipoyllysine in the intracellular. (S)-2-methylbutanoyl-CoA:enzyme N6-(dihydrolipoyl)lysine S-(2-methylbutanoyl)transferase (EC 2.3.1.168), encoded by lpdA [PSPTO_2201]. KEGG R03174.
- 3-hydroxy-2-isobutyrate + NAD(+) ⇌ H(+) + NADH(2-) + (S)-methylmalonate semialdehyde in the intracellular. 3-Hydroxy-2-methylpropanoate:NAD+ oxidoreductase (EC 1.1.1.31, 1.1.1.35), encoded by fadB [PSPTO_3517] or mmsB [PSPTO_0783] or PSPTO_RS09800 [PSPTO_1880] or ltnD [PSPTO_5060]. KEGG R05066.
- H2O + NAD(+) + (S)-methylmalonate semialdehyde ⇌ 2 H(+) + NADH(2-) + methylmalonate(2-) in the intracellular. (S)-Methylmalonate semialdehyde:NAD+ oxidoreductase (EC 1.2.1.3), encoded by exaC [PSPTO_0728] or amaB [PSPTO_1891] or PSPTO_RS18835 [PSPTO_3644]. KEGG R03869.
- H(+) + NADH(2-) + 2-methylacetoacetyl-CoA(4-) ⇌ (2S,3S)-3-hydroxy-2-methylbutanoyl-CoA(4-) + NAD(+) in the intracellular. (2S,3S)-3-hydroxy-2-methylbutanoyl-CoA:NAD+ oxidoreductase (EC 1.1.1.178, 1.1.1.35), encoded by fadB [PSPTO_3517]. KEGG R04203.
- H2O + 2-methylbut-2-enoyl-CoA ⇌ (2S,3S)-3-hydroxy-2-methylbutanoyl-CoA(4-) in the intracellular. (2S,3S)-3-Hydroxy-2-methylbutanoyl-CoA hydro-liase (EC 4.2.1.17), encoded by PSPTO_RS10695 [PSPTO_2065] or PSPTO_RS14060 [PSPTO_2719] or PSPTO_RS16345 [PSPTO_3163] or fadB [PSPTO_3517]. KEGG R04204.
- H(+) + NADH(2-) + NH4(+) + 4-methyl-2-oxopentanoate ⇌ L-leucine zwitterion + H2O + NAD(+) in the intracellular. L-leucine:NAD+ oxidoreductase (deaminating) (EC 1.4.1.9), encoded by PSPTO_RS07010 [PSPTO_1332]. KEGG R01088.
- 4-methyl-2-oxopentanoate + L-glutamate ⇌ L-leucine zwitterion + 2-oxoglutarate in the intracellular. L-Leucine:2-oxoglutarate aminotransferase (EC 2.6.1.42, 2.6.1.6, 2.6.1.67), encoded by PSPTO_RS07010 [PSPTO_1332]. KEGG R01090.
- 3-methyl-2-oxobutanoate + L-glutamate ⇌ L-valine zwitterion + 2-oxoglutarate in the intracellular. L-Valine:2-oxoglutarate aminotransferase (EC 2.6.1.42, 2.6.1.6), encoded by PSPTO_RS07010 [PSPTO_1332] or PSPTO_RS09265 [PSPTO_1779]. KEGG R01214.
- 2-oxoglutarate + L-isoleucine zwitterion ⇌ (S)-3-methyl-2-oxovalerate + L-glutamate in the intracellular. L-Isoleucine:2-oxoglutarate aminotransferase (EC 2.6.1.42, 2.6.1.67), encoded by PSPTO_RS07010 [PSPTO_1332]. KEGG R02199.
- H2O + L-isoleucine zwitterion + dioxygen ⇌ NH4(+) + hydrogen peroxide + (S)-3-methyl-2-oxovalerate in the intracellular. L-Isoleucine:oxygen oxidoreductase (deaminating) (EC 1.4.3.2), encoded by PSPTO_RS07010 [PSPTO_1332]. KEGG R02197.
- H(+) + NADH(2-) + NH4(+) + 3-methyl-2-oxobutanoate ⇌ L-valine zwitterion + H2O + NAD(+) in the intracellular. L-Valine:NAD+ oxidoreductase(deaminating) (EC 1.4.1.23, 1.4.1.9), encoded by PSPTO_RS07010 [PSPTO_1332] or PSPTO_RS09265 [PSPTO_1779]. KEGG R01434.
- 2-oxoglutarate + (S)-3-aminoisobutyric acid zwitterion ⇌ L-glutamate + (S)-methylmalonate semialdehyde in the intracellular. L-3-amino-isobutanoate:2-oxoglutarate aminotransferase (EC 2.6.1.22), encoded by gabT [PSPTO_0259]. KEGG R04188.
- L-alanine zwitterion + (S)-methylmalonate semialdehyde ⇌ (S)-3-aminoisobutyric acid zwitterion + pyruvate in the intracellular. L-Alanine:3-oxopropanoate aminotransferase (EC 2.6.1.18), encoded by aptA [PSPTO_0774]. KEGG R04187.
- H(+) + ADP + phosphate + 3-methylglutaconyl-CoA ⇌ ATP + 3-methylbut-2-enoyl-CoA + bicarbonate in the intracellular. 3-Methylcrotonoyl-CoA:carbon-dioxide ligase (ADP-forming) (EC 6.4.1.4), encoded by PSPTO_RS14145 [PSPTO_2736] or PSPTO_RS14155 [PSPTO_2738]. KEGG R04138.
- H2O + 3-methylbut-2-enoyl-CoA ⇌ 3-hydroxyisovaleryl-CoA in the intracellular. 3-Hydroxyisopentyl-CoA hydro-lyase (EC 4.2.1.17), encoded by PSPTO_RS10695 [PSPTO_2065] or PSPTO_RS14060 [PSPTO_2719] or PSPTO_RS16345 [PSPTO_3163] or fadB [PSPTO_3517]. KEGG R04137.
- H(+) + isovaleryl-CoA + FAD ⇌ H(+) + FADH2 + 3-methylbut-2-enoyl-CoA in the intracellular. 3-methylbutanoyl-CoA:(acceptor) 2,3-oxidoreductase (EC 1.3.8.4, 1.3.8.7, 1.3.99.10, 1.3.99.3), encoded by PSPTO_RS14160 [PSPTO_2739] or PSPTO_RS14195 [PSPTO_2745]. KEGG R04095.
- H2O + methacrylyl-CoA ⇌ (S)-3-hydroxyisobutyryl-CoA in the intracellular. (S)-3-Hydroxyisobutyryl-CoA hydro-lyase (EC 4.2.1.17), encoded by PSPTO_RS10695 [PSPTO_2065] or PSPTO_RS14060 [PSPTO_2719] or PSPTO_RS16345 [PSPTO_3163] or fadB [PSPTO_3517]. KEGG R04224.
- AH2 + methacrylyl-CoA ⇌ isobutyryl-CoA + an oxidized electron acceptor in the intracellular. 2-methylpropanoyl-CoA:(acceptor) 2,3-oxidoreductase (EC 1.3.8.1, 1.3.8.7, 1.3.99.-, 1.3.99.12), encoded by PSPTO_RS14195 [PSPTO_2745] or PSPTO_RS25960 [PSPTO_5020]. KEGG R02661.
- AH2 + 2-methylbut-2-enoyl-CoA ⇌ 2-methylbutanoyl-CoA + an oxidized electron acceptor in the intracellular. (S)-2-methylbutanoyl-CoA:acceptor 2,3-oxidoreductase (EC 1.3.8.1, 1.3.8.7, 1.3.99.12, 1.3.99.2, 1.3.99.3), encoded by PSPTO_RS14195 [PSPTO_2745] or PSPTO_RS25960 [PSPTO_5020]. KEGG R03172.

Genes: lpdA, PSPTO_RS11425, odhB, aceE, PSPTO_RS20010, aceF, PSPTO_RS03915, PSPTO_RS05050, PSPTO_RS16350, PSPTO_RS14180, PSPTO_RS17885, PSPTO_RS17890, PSPTO_RS14150, PSPTO_RS14145, PSPTO_RS14155, PSPTO_RS10695, PSPTO_RS14060, PSPTO_RS16345, fadB, PSPTO_RS14160, PSPTO_RS14195, PSPTO_RS07010, PSPTO_RS09265, fadA, mmsB, PSPTO_RS09800, ltnD, exaC, amaB, PSPTO_RS18835, PSPTO_RS04075, PSPTO_RS04140, PSPTO_RS18090, gabT, PSPTO_RS25960, aptA

Subsystem: Valine, leucine and isoleucine degradation